One subsystem of bin40.mdl (vicru93/Community-scale-metabolic-modelling-in-AD), a genome-scale metabolic model of an organism or community that the file does not name: 3 reactions.
The model file names no subsystems; reactions are grouped by the subsystem or pathway that their identifiers have in BiGG, VMH, KEGG or MetaCyc, so a group may be only a fragment of its pathway.

1. 2-octaprenyl-6-methoxyphenol hydroxylase (anaerobic)
   2-Octaprenyl-6-methoxyphenol + 3 H2O + 2 ATP + NAD → 2-Octaprenyl-6-methoxy-1,4-benzoquinol + NADH + 2 ADP + 2 Phosphate + 3 H+  (cytosol)
   MetaNetX MNXR138672

2. protoporphyrinogen oxidase (anaerobic), EC 1.3.3.4
   3 Fumarate + ProtoporphyrinogenIX → 3 Succinate + Protoporphyrin  (cytosol)
   MetaNetX MNXR103130

3. 2-Octaprenyl-3-methyl-6-methoxy-1,4-benzoquinol hydroxylase (anaerobic)
   2-Octaprenyl3-methyl-6-methoxy- 1,4-benzoquinol + 3 H2O + 2 ATP + NAD → NADH + 2 ADP + 2 Phosphate + 3 H+ + 2-Octaprenyl-3-methyl-5-hydroxy-6-methoxy-1,4-benzoquinol  (cytosol)
   MetaNetX MNXR138670

Subsystem: Cofactor and Prosthetic Group Biosynthesis